Thiamine metabolism in Saccharomyces cerevisiae S288C
Subsystem of Model Exported from COBRA Toolbox (hongzhonglu/yeast_GEM_multi_omics_analysis), a genome-scale metabolic model of Saccharomyces cerevisiae S288C. It holds 9 reactions and 6 genes.

1. 4-amino-5-hydroxymethyl-2-methylpyrimidine synthetase (r_1603)
   5'-phosphoribosyl-5-aminoimidazole → 4-amino-5-hydroxymethyl-2-methylpyrimidine + glycolaldehyde + H+ + phosphate  (cytoplasm)
   Genes: THI5
   Note: model.S(601,2491) curated (PR #222)

2. hydroxymethylpyrimidine kinase (ATP) (r_0561)
   4-amino-5-hydroxymethyl-2-methylpyrimidine + ATP → 4-amino-2-methyl-5-phosphomethylpyrimidine + ADP + H+  (cytoplasm)
   Genes: THI20 or THI21 or THI22

3. phosphomethylpyrimidine kinase (r_0903)
   4-amino-2-methyl-5-phosphomethylpyrimidine + ATP → 4-amino-2-methyl-5-diphosphomethylpyrimidine + ADP  (cytoplasm)
   Genes: THI20 or THI21 or THI22

4. thiamine-phosphate diphosphorylase (r_1036)
   4-amino-2-methyl-5-diphosphomethylpyrimidine + 4-methyl-5-(2-phosphonooxyethyl)thiazole + H+ → diphosphate + TMP  (cytoplasm)
   Genes: THI6

5. thiamine-phosphate kinase (r_2069)
   ATP + TMP → ADP + TDP  (cytoplasm)

6. thiaminase (r_2065)
   H2O + thiamine → 4-amino-5-hydroxymethyl-2-methylpyrimidine + 5-(2-hydroxyethyl)-4-methylthiazole + H+  (cytoplasm)

7. thiazole phosphate synthesis (ribose 5-phosphate) (r_2070)
   H+ + L-cysteine + L-glycine + O-acetyl-L-homoserine + ribose-5-phosphate → 4-methyl-5-(2-phosphonooxyethyl)thiazole + acetate + ammonium + CO2 + gamma-aminobutyrate + 3 H2O + pyruvate  (cytoplasm)

8. thiazole phosphate synthesis (xylulose 5-phosphate) (r_2071)
   D-xylulose 5-phosphate + H+ + L-cysteine + L-glycine + O-acetyl-L-homoserine → 4-methyl-5-(2-phosphonooxyethyl)thiazole + acetate + ammonium + CO2 + gamma-aminobutyrate + 3 H2O + pyruvate  (cytoplasm)

9. L-cysteine:sulfur-acceptor sulfurtransferase (r_4173)
   (sulfur carrier)-H + L-cysteine ⇌ L-alanine + (sulfur carrier)-SH  (cytoplasm)
   Genes: NFS1
   Note: added after new annotation (PR #142)